Cardiolipin Biosynthesis CL(i-14:0/a-15:0/a-17:0/19:0) (SMP0365200)

Organism: Homo sapiens
Category: Metabolite Pathway / Metabolic

Description
Cardiolipin (CL) is an important component of the inner mitochondrial membrane where it constitutes about 20% of the total lipid composition. It is essential for the optimal function of numerous enzymes that are involved in mitochondrial energy metabolism (Wikipedia). Cardiolipin biosynthesis occurs mainly in the mitochondria, but there also exists an alternative synthesis route for CDP-diacylglycerol that takes place in the endoplasmic reticulum. This second route may supplement this pathway. All membrane-localized enzymes are coloured dark green in the image. First, dihydroxyacetone phosphate (or glycerone phosphate) from glycolysis is used by the cytosolic enzyme glycerol-3-phosphate dehydrogenase [NAD(+)] to synthesize sn-glycerol 3-phosphate. Second, the mitochondrial outer membrane enzyme glycerol-3-phosphate acyltransferase esterifies an acyl-group to the sn-1 position of sn-glycerol 3-phosphate to form 1-acyl-sn-glycerol 3-phosphate (lysophosphatidic acid or LPA). Third, the enzyme 1-acyl-sn-glycerol-3-phosphate acyltransferase converts LPA into phosphatidic acid (PA or 1,2-diacyl-sn-glycerol 3-phosphate) by esterifying an acyl-group to the sn-2 position of the glycerol backbone. PA is then transferred to the inner mitochondrial membrane to continue cardiolipin synthesis. Fourth, magnesium-dependent phosphatidate cytidylyltransferase catalyzes the conversion of PA into CDP-diacylglycerol. Fifth, CDP-diacylglycerol--glycerol-3-phosphate 3-phosphatidyltransferase synthesizes phosphatidylglycerophosphate (PGP). Sixth, phosphatidylglycerophosphatase and protein-tyrosine phosphatase dephosphorylates PGP to form phosphatidylglycerol (PG). Last, cardiolipin synthase catalyzes the synthesis of cardiolipin by transferring a phosphatidyl group from a second CDP-diacylglycerol to PG. It requires a divalent metal cation cofactor.

Reactions among these elements
1. Dihydroxyacetone phosphate + NADH => Glycerol 3-phosphate + NAD; catalysed by Glycerol-3-phosphate dehydrogenase [NAD(+)], cytoplasmic (GPD1)
2. Isotetradecanoyl-CoA + Glycerol 3-phosphate => Coenzyme A + LysoPA(i-14:0/0:0); catalysed by Glycerol-3-phosphate acyltransferase (GPAM)
3. LysoPA(i-14:0/0:0) + Anteisopentadecanoyl-CoA => PA(i-14:0/a-15:0) + Coenzyme A; catalysed by 1-Acyl-sn-glycerol-3-phosphate acyltransferase epsilon (AGPAT5)
4. Cytidine triphosphate + PA(i-14:0/a-15:0) => Pyrophosphate + CDP-DG(i-14:0/a-15:0); catalysed by Phosphatidate cytidylyltransferase 2 (CDS2)
5. CDP-DG(i-14:0/a-15:0) + Glycerol 3-phosphate => PGP(i-14:0/a-15:0) + Cytidine monophosphate; catalysed by CDP-diacylglycerol--glycerol-3-phosphate 3-phosphatidyltransferase, mitochondrial (PGS1)

Proteins
Glycerol-3-phosphate dehydrogenase [NAD(+)], cytoplasmic (GPD1, P21695); 1-Acyl-sn-glycerol-3-phosphate acyltransferase epsilon (AGPAT5, Q9NUQ2); Phosphatidate cytidylyltransferase 2 (CDS2, O95674); CDP-diacylglycerol--glycerol-3-phosphate 3-phosphatidyltransferase, mitochondrial (PGS1, Q32NB8); Phosphatidylglycerophosphatase and protein-tyrosine phosphatase 1 (PTPMT1, Q8WUK0); Cardiolipin synthase (CRLS1, Q9UJA2); Glycerol-3-phosphate acyltransferase

Genes in the diagram
GPAM

Metabolites
Anteisopentadecanoyl-CoA; CDP-DG(i-14:0/a-15:0); Coenzyme A; Cytidine monophosphate; Cytidine triphosphate; Dihydroxyacetone phosphate; Glycerol 3-phosphate; Hydrogen Ion; Isotetradecanoyl-CoA; LysoPA(i-14:0/0:0); NAD; NADH; PA(i-14:0/a-15:0); PG(16:0/16:0); PGP(i-14:0/a-15:0); Phosphate; Pyrophosphate; Water

References
PMID 16678169, PMID 21173190, PMID 22409430, PMID 16460752, PMID 24549054, PMID 7772607, PMID 14702039, PMID 17974005